beta-Alanine metabolism - Limnohabitans sp. TEGF004
KEGG pathway limt00410
Organism: Limnohabitans sp. TEGF004 (Prokaryotes > Bacteria > Betaproteobacteria > Limnohabitans)
Genes are placed on KEGG's reference pathway by orthology. The organism may not use every step.
Only part of this genome's gene assignments is listed here.
Class: Metabolism > Metabolism of other amino acids

Reactions
Propanoyl-CoA <=> Propenoyl-CoA. Electron-transferring flavoprotein + Propanoyl-CoA <=> Reduced electron-transferring flavoprotein + Propenoyl-CoA (R04432, EC 1.3.8.1). Catalysed by butyryl-CoA dehydrogenase: acads (LTEGF4_23140).
3-Oxopropanoate => Acetyl-CoA. 3-Oxopropanoate + CoA + NAD+ <=> Acetyl-CoA + CO2 + NADH + H+ (R00705, EC 1.2.1.18, 1.2.1.27). Catalysed by malonate-semialdehyde dehydrogenase (acetylating) / methylmalonate-semialdehyde dehydrogenase: LTEGF4_01160.
3-Oxopropanoate => Acetyl-CoA. 3-Oxopropanoate + CoA + NADP+ <=> Acetyl-CoA + CO2 + NADPH + H+ (R00706, EC 1.2.1.18). Catalysed by malonate-semialdehyde dehydrogenase (acetylating) / methylmalonate-semialdehyde dehydrogenase: LTEGF4_01160.
beta-Alanine => Pantothenate. ATP + (R)-Pantoate + beta-Alanine <=> AMP + Diphosphate + Pantothenate (R02473, EC 6.3.2.1). Catalysed by pantoate--beta-alanine ligase: panC (LTEGF4_21520).
L-Aspartate => beta-Alanine. L-Aspartate <=> beta-Alanine + CO2 (R00489, EC 4.1.1.11). Catalysed by aspartate 1-decarboxylase: panD (LTEGF4_00880).
